LF_bin_17_pep (JianfengLiu1/Biohydrogen_GEMs_iMeta): Threonine and Lysine Metabolism
Organism: an organism or community that the file does not name
17 reactions and 12 genes.
The model file names no subsystems; reactions are grouped by the subsystem or pathway that their identifiers have in BiGG, VMH, KEGG or MetaCyc, so a group may be only a fragment of its pathway.

- Aminoacetone + H+ + NADH ⇌ 1-Aminopropan-2-ol + NAD+ in the cytosol. Aminopropanol dehydrogenase reversible (EC 1.1.1.75, 2.3.1.37), no gene assigned.
- L-Aspartate + ATP ⇌ 4-Phospho-L-aspartate + ADP in the cytosol. Aspartate kinase (EC 2.7.2.4), encoded by LF_bin_17_GM000952 or LF_bin_17_GM001696.
- L-Aspartate 4-semialdehyde + NADP+ + Phosphate ⇌ 4-Phospho-L-aspartate + H+ + NADPH in the cytosol. Aspartate-semialdehyde dehydrogenase (EC 1.2.1.11), encoded by LF_bin_17_GM001697.
- L-Allo-threonine + NADP+ ⇌ L-2-Amino-3-oxobutanoate + H+ + NADPH in the cytosol. L-allo-threonine dehydrogenase (EC 1.1.1.381), no gene assigned.
- L-Homoserine + NADP+ ⇌ L-Aspartate 4-semialdehyde + H+ + NADPH in the cytosol. Homoserine dehydrogenase (NADPH) (EC 1.1.1.3), encoded by LF_bin_17_GM000950.
- L-Aspartate 4-semialdehyde + Pyruvate → 2,3-Dihydrodipicolinate + 2 H2O + H+ in the cytosol. Dihydrodipicolinate synthase, encoded by LF_bin_17_GM001695.
- 2,3-Dihydrodipicolinate + H+ + NADPH → NADP+ + 2,3,4,5-Tetrahydrodipicolinate in the cytosol. Dihydrodipicolinate reductase (NADPH) (EC 1.3.1.26), encoded by LF_bin_17_GM001700.
- H2O + Succinyl-CoA + 2,3,4,5-Tetrahydrodipicolinate → CoA + N-Succinyl-2-L-amino-6-oxoheptanedioate in the cytosol. Tetrahydrodipicolinate succinylase (EC 2.3.1.117), no gene assigned.
- 2-Oxoglutarate + N-Succinyl-LL-2,6-diaminoheptanedioate ⇌ L-Glutamate + N-Succinyl-2-L-amino-6-oxoheptanedioate in the cytosol. Succinyldiaminopimelate transaminase (EC 2.6.1.17), encoded by LF_bin_17_GM001664.
- ATP + L-Homoserine → ADP + H+ + O-Phospho-L-homoserine in the cytosol. Homoserine kinase (EC 2.7.1.39), encoded by LF_bin_17_GM000951.
- H2O + O-Phospho-L-homoserine → Phosphate + L-Threonine in the cytosol. Threonine synthase (EC 4.2.3.1), encoded by LF_bin_17_GM001470.
- L-Threonine → Acetaldehyde + Glycine in the cytosol. Threonine aldolase (EC 4.1.2.48, 4.1.2.5), encoded by LF_bin_17_GM001330.
- H2O + N-Succinyl-LL-2,6-diaminoheptanedioate → LL-2,6-Diaminoheptanedioate + Succinate in the cytosol. Succinyl-diaminopimelate desuccinylase (EC 3.5.1.18), no gene assigned.
- LL-2,6-Diaminoheptanedioate ⇌ Meso-2,6-Diaminoheptanedioate in the cytosol. Diaminopimelate epimerase (EC 5.1.1.7), no gene assigned.
- Meso-2,6-Diaminoheptanedioate + H+ → CO2 + L-Lysine in the cytosol. Diaminopimelate decarboxylase (EC 4.1.1.20), encoded by LF_bin_17_GM000054.
- H+ + L-Lysine → 1,5-Diaminopentane + CO2 in the cytosol. Lysine decarboxylase (EC 4.1.1.18), encoded by LF_bin_17_GM000668.
- L-Allo-threonine → Acetaldehyde + Glycine in the cytosol. L-allo-Threonine Aldolase, encoded by LF_bin_17_GM001330.